One subsystem of Eubacterium_eligens (ChildrenGutMicrobialGEMs), a genome-scale metabolic model of Lachnospira eligens: 9 reactions.

1. 5-methyltetrahydrofolate:NADP+ oxidoreductase, EC 1.5.1.20
   NADP + 5-Methyltetrahydrofolate <=> H+ + NADPH + 5-10-Methylenetetrahydrofolate  (cyrosol)

2. 5-methyltetrahydrofolate:NAD+ oxidoreductase, EC 1.5.1.20
   NAD + 5-Methyltetrahydrofolate <=> H+ + NADH + 5-10-Methylenetetrahydrofolate  (cyrosol)

3. 5,10-methylenetetrahydrofolate:NADP+ oxidoreductase, EC 1.5.1.5
   NADP + 5-10-Methylenetetrahydrofolate <=> NADPH + 5-10-Methenyltetrahydrofolate  (cyrosol)

4. 5-Formiminotetrahydrofolate ammonia-lyase (cyclizing), EC 4.3.1.4
   NH3 + 5-10-Methenyltetrahydrofolate => 2 H+ + 5-Formiminotetrahydrofolate  (cyrosol)

5. 5,10-Methenyltetrahydrofolate 5-hydrolase(decyclizing), EC 3.5.4.9
   H2O + 5-10-Methenyltetrahydrofolate <=> H+ + 10-Formyltetrahydrofolate  (cyrosol)

6. Formate:tetrahydrofolate ligase (ADP-forming), EC 3.5.4.9
   ATP + Formate + Tetrahydrofolate <=> ADP + Phosphate + 10-Formyltetrahydrofolate  (cyrosol)

7. 5-Formyltetrahydrofolate cyclo-ligase (ADP-forming), EC 6.3.3.2
   ATP + 5-Formyltetrahydrofolate => ADP + Phosphate + 5-10-Methenyltetrahydrofolate  (cyrosol)

8. 5,6,7,8-Tetrahydrofolate:NADP+ oxidoreductase, EC 1.5.1.3
   NADP + Tetrahydrofolate <=> H+ + NADPH + Dihydrofolate  (cyrosol)

9. Dihydrofolate:NADP+ oxidoreductase, EC 1.5.1.3
   NADP + Dihydrofolate <=> H+ + NADPH + Folate  (cyrosol)

Subsystem: One carbon pool by folate